Path2Models BMID000000140878: Tryptophan metabolism
Organism: Eggerthella lenta (strain ATCC 25559 / DSM 2243 / JCM 9979 / NCTC 11813 / VPI 0255)
7 reactions and 9 genes.
The model assigns no subsystems; reactions are grouped by the KEGG pathway of their KEGG reaction, so a group may be only a fragment of its pathway. Arrows are two-way because the pipeline did not curate directions.

1. R02670 (MNXR46091_i), EC 1.11.1.21, 1.11.1.6
   2 H(+) + 2 hydrogen peroxide + 2 superoxide + Cinnavalininate ⇌ 2 3-hydroxyanthranilate + 4 dioxygen  (intracellular)
   Genes: Elen_0128

2. 5-hydroxyindoleacetaldehyde:oxygen oxidoreductase (MNXR274_i), EC 1.2.3.1
   H(+) + (5-hydroxyindol-3-yl)acetate + hydrogen peroxide ⇌ (5-hydroxyindol-3-yl)acetaldehyde + H2O + dioxygen  (intracellular)
   Genes: Elen_2479

3. 5-Hydroxyindoleacetaldehyde:NAD+ oxidoreductase (MNXR275_i), EC 1.2.1.3
   2 H(+) + NADH(2-) + (5-hydroxyindol-3-yl)acetate ⇌ (5-hydroxyindol-3-yl)acetaldehyde + H2O + NAD(+)  (intracellular)
   Genes: Elen_2479

4. Indole-3-acetaldehyde:NAD+ oxidoreductase (MNXR654_i), EC 1.2.1.3
   H2O + indole-3-acetaldehyde + NAD(+) ⇌ 2 H(+) + NADH(2-) + indole-3-acetate  (intracellular)
   Genes: Elen_2479

5. Indole-3-acetamide amidohydrolase (MNXR55042_i), EC 3.5.1.4
   H2O + indole-3-acetamide ⇌ NH4(+) + indole-3-acetate  (intracellular)
   Genes: Elen_2995 or MetaCyc_GHWY_777_MONOMER

6. 3-Indoleacetonitrile aminohydrolase (MNXR3912_i), EC 3.5.5.1
   H(+) + indole-3-acetonitrile + 2 H2O ⇌ H(+) + NH4(+) + indole-3-acetate  (intracellular)
   Genes: MetaCyc_GHWY_3123_MONOMER

7. (S)-3-Hydroxybutanoyl-CoA hydro-lyase (MNXR1863_i), EC 4.2.1.-, 4.2.1.116, 4.2.1.17, 4.2.1.55
   H2O + crotonoyl-CoA(4-) ⇌ (S)-3-hydroxybutanoyl-CoA(4-)  (intracellular)
   Genes: MetaCyc_GHWY_1854_MONOMER or MetaCyc_GHWY_1881_MONOMER or MetaCyc_GHWY_2936_MONOMER or MetaCyc_GHWY_3161_MONOMER